Leptolyngbya_sp.O-77 (paromita98/RECONSTRUCTION-OF-GENOME-SCALE-METABOLIC-MODEL): (S)-reticuline biosynthesis II
Organism: an organism or community that the file does not name
3 reactions and 2 genes.

- H+ + L-Tyrosine → CO2 + Tyramine in the cytosol. L-tyrosine carboxy-lyase (tyramine-forming) (EC 4.1.1.28, 4.1.1.25), no gene assigned. KEGG R00736; MetaNetX MNXR104990.
- 2-Oxoglutarate + L-Dopa ⇌ L-Glutamate + 3-(3,4-Dihydroxyphenyl)pyruvate in the cytosol. 3,4-Dihydroxy-L-phenylalanine:2-oxoglutarate aminotransferase (EC 2.6.1.49), encoded by NZ_AP017367_1_3377051_3378466 or NZ_AP017367_1_834844_833453. KEGG R02077; MetaNetX MNXR107300.
- H+ + L-Dopa → CO2 + Dopamine in the cytosol. 3,4-Dihydroxy-L-phenylalanine carboxy-lyase (EC 4.1.1.28, 4.1.1.25), no gene assigned. KEGG R02080; MetaNetX MNXR107302.

Genes: NZ_AP017367_1_3377051_3378466, NZ_AP017367_1_834844_833453